filtered-Reactions.tbl (DriesClose/Validation-PaRMMoSaHN): protocatechuate degradation I (meta-cleavage pathway)
Organism: an organism or community that the file does not name
3 reactions and 3 genes.

- H+ + Oxaloacetate -> CO2 + Pyruvate in the cytosol. oxaloacetate carboxy-lyase (pyruvate-forming) (EC 1.1.1.38), encoded by BPNJPA_07125 or BPNJPA_09675.
- (2R)-2-hydroxy-4-oxopentanedioate <-> Pyruvate + Glyoxalate in the cytosol. D-4-Hydroxy-2-oxoglutarate glyoxylate-lyase (EC 4.1.1.112, 4.1.1.3, 7.2.4.2), encoded by BPNJPA_07125 or BPNJPA_12335.
- H+ + Methyloxaloacetate -> CO2 + 2-Oxobutyrate in the cytosol. methyloxaloacetate carboxy-lyase (2-oxobutanoate-forming) (EC 4.1.1.112, 4.1.1.3, 7.2.4.2), encoded by BPNJPA_07125.

Genes: BPNJPA_07125, BPNJPA_09675, BPNJPA_12335